One subsystem of Rhodosporidium toruloides-GEM_v1.3.0 (SysBioChalmers/MESBcourse), a genome-scale metabolic model of Rhodotorula toruloides NP11: 160 reactions and 35 genes.
The model file names no subsystems; reactions are grouped by the subsystem or pathway that their identifiers have in BiGG, VMH, KEGG or MetaCyc, so a group may be only a fragment of its pathway.

reaction | equation | compartment | EC | gene rule | PMID
ATPase, cytosolic | 0.0320856 prot_M7WZ93 [cytoplasm] + ATP [cytoplasm] + H2O [cytoplasm] -> ADP [cytoplasm] + H+ [extracellular] + phosphate [cytoplasm] | several | 3.6.1.5, 3.6.3.6 | RHTO_00390 | -
carbamoyl-phosphate synthase (glutamine-hydrolysing) | 0.0135784 prot_M7XKW6 + 2 ATP + bicarbonate + H2O + L-glutamine -> 2 ADP + carbamoyl phosphate + 2 H+ + L-glutamate + phosphate | cytoplasm | 2.1.3.2, 6.3.5.5 | RHTO_04703 | -
aspartate carbamoyltransferase | 0.0135784 prot_M7XKW6 + carbamoyl phosphate + L-aspartate -> H+ + N-carbamoyl-L-aspartate + phosphate | cytoplasm | 2.1.3.2, 6.3.5.5 | RHTO_04703 | -
dihydroorotase (reversible) | 4.98701 prot_M7X2F3 + H+ + N-carbamoyl-L-aspartate -> (S)-dihydroorotate + H2O | cytoplasm | 3.5.2.3 | RHTO_04690 | -
dihydroorotase | 6.61378 prot_M7X2F3 + (S)-dihydroorotate + H2O -> H+ + N-carbamoyl-L-aspartate | cytoplasm | 3.5.2.3 | RHTO_04690 | -
dihydoorotic acid dehydrogenase | 0.228766 prot_M7WN54 + (S)-dihydroorotate + fumarate -> orotate + succinate | cytoplasm | 1.3.98.1 | RHTO_05197 | -
orotate phosphoribosyltransferase (reversible) | 0.626132 prot_M7WQ31 + orotate + PRPP -> diphosphate + orotidine 5'-(dihydrogen phosphate) | cytoplasm | 2.4.2.10 | RHTO_03695 | -
orotate phosphoribosyltransferase | 5.20171 prot_M7WQ31 + diphosphate + orotidine 5'-(dihydrogen phosphate) -> orotate + PRPP | cytoplasm | 2.4.2.10 | RHTO_03695 | -
uracil phosphoribosyltransferase | 1.13821 prot_M7XQ37 + PRPP + uracil -> diphosphate + UMP | cytoplasm | 2.4.2.9 | RHTO_01067 | -
UMP kinase | 0.0324514 prot_M7WUF2 + ATP + UMP -> ADP + UDP | cytoplasm | 2.7.4.14 | RHTO_06216 | -
UTP:uridine 5'-phosphotransferase (reversible) | 2.1697 prot_M7XQ37 + H+ + UDP + UMP -> uridine + UTP | cytoplasm | 2.7.1.48 | RHTO_01067 | -
uridine kinase (ATP:uridine) | 5.26658 prot_M7WTA9 + ATP + uridine -> ADP + H+ + UMP | cytoplasm | 2.7.1.48 | RHTO_01996 | -
UTP:uridine 5'-phosphotransferase (reversible) | 5.26658 prot_M7WTA9 + H+ + UDP + UMP -> uridine + UTP | cytoplasm | 2.7.1.48 | RHTO_01996 | -
uridine kinase (GTP:uridine) | 5.26658 prot_M7WTA9 + GTP + uridine -> GDP + H+ + UMP | cytoplasm | 2.7.1.48 | RHTO_01996 | -
ITP:uridine 5'-phosphotransferase (reversible) | 2.1697 prot_M7XQ37 + H+ + IDP + UMP -> ITP + uridine | cytoplasm | 2.7.1.48 | RHTO_01067 | -
nucleoside triphosphatase | 0.262048 prot_M7WZ93 + H2O + ITP -> H+ + IDP + phosphate | cytoplasm | 3.6.1.5 | RHTO_00390 | -
nucleoside diphosphatase | 0.345352 prot_M7WZ93 + H2O + IDP -> H+ + IMP + phosphate | cytoplasm | 3.6.1.5 | RHTO_00390 | -
nucleoside diphosphate kinase | 0.00219664 prot_M7XZ23 + ATP + IDP -> ADP + ITP | cytoplasm | 2.7.4.6 | RHTO_03292 | -
ITP:cytidine 5'-phosphotransferase | 2.1697 prot_M7XQ37 + cytidine + ITP -> CMP + H+ + IDP | cytoplasm | 2.7.1.48 | RHTO_01067 | -
ITP:cytidine 5'-phosphotransferase (reversible) | 2.1697 prot_M7XQ37 + CMP + H+ + IDP -> cytidine + ITP | cytoplasm | 2.7.1.48 | RHTO_01067 | -
cytidine kinase (GTP) | 5.26658 prot_M7WTA9 + cytidine + GTP -> CMP + GDP + H+ | cytoplasm | 2.7.1.48 | RHTO_01996 | -
ATP:cytidine 5'-phosphotransferase | 2.1697 prot_M7XQ37 + ATP + cytidine -> ADP + CMP + H+ | cytoplasm | 2.7.1.48 | RHTO_01067 | -
ATP:cytidine 5'-phosphotransferase | 5.26658 prot_M7WTA9 + ATP + cytidine -> ADP + CMP + H+ | cytoplasm | 2.7.1.48 | RHTO_01996 | -
UTP:cytidine 5'-phosphotransferase | 2.1697 prot_M7XQ37 + cytidine + UTP -> CMP + H+ + UDP | cytoplasm | 2.7.1.48 | RHTO_01067 | -
UTP:cytidine 5'-phosphotransferase | 5.26658 prot_M7WTA9 + cytidine + UTP -> CMP + H+ + UDP | cytoplasm | 2.7.1.48 | RHTO_01996 | -
ITP:cytidine 5'-phosphotransferase | 5.26658 prot_M7WTA9 + cytidine + ITP -> CMP + H+ + IDP | cytoplasm | 2.7.1.48 | RHTO_01996 | -
ITP:cytidine 5'-phosphotransferase (reversible) | 5.26658 prot_M7WTA9 + CMP + H+ + IDP -> cytidine + ITP | cytoplasm | 2.7.1.48 | RHTO_01996 | -
dATP:cytidine 5'-phosphotransferase | 2.1697 prot_M7XQ37 + cytidine + dATP -> CMP + dADP + H+ | cytoplasm | 2.7.1.48 | RHTO_01067 | -
nucleoside diphosphate kinase | 0.00219664 prot_M7XZ23 + ATP + dADP -> ADP + dATP | cytoplasm | 2.7.4.6 | RHTO_03292 | -
dATP:cytidine 5'-phosphotransferase | 5.26658 prot_M7WTA9 + cytidine + dATP -> CMP + dADP + H+ | cytoplasm | 2.7.1.48 | RHTO_01996 | -
dATP:cytidine 5'-phosphotransferase (reversible) | 2.1697 prot_M7XQ37 + CMP + dADP + H+ -> cytidine + dATP | cytoplasm | 2.7.1.48 | RHTO_01067 | -
dGTP:cytidine 5'-phosphotransferase | 2.1697 prot_M7XQ37 + cytidine + dGTP -> CMP + dGDP + H+ | cytoplasm | 2.7.1.48 | RHTO_01067 | -
nucleoside diphosphate kinase | 0.00219664 prot_M7XZ23 + ATP + dGDP -> ADP + dGTP | cytoplasm | 2.7.4.6 | RHTO_03292 | -
dGTP:uridine 5'-phosphotransferase | 2.1697 prot_M7XQ37 + dGTP + uridine -> dGDP + H+ + UMP | cytoplasm | 2.7.1.48 | RHTO_01067 | -
dGTP:uridine 5'-phosphotransferase (reversible) | 2.1697 prot_M7XQ37 + dGDP + H+ + UMP -> dGTP + uridine | cytoplasm | 2.7.1.48 | RHTO_01067 | -
dGTP:uridine 5'-phosphotransferase | 5.26658 prot_M7WTA9 + dGTP + uridine -> dGDP + H+ + UMP | cytoplasm | 2.7.1.48 | RHTO_01996 | -
dGTP:uridine 5'-phosphotransferase (reversible) | 5.26658 prot_M7WTA9 + dGDP + H+ + UMP -> dGTP + uridine | cytoplasm | 2.7.1.48 | RHTO_01996 | -
dGTP:cytidine 5'-phosphotransferase | 5.26658 prot_M7WTA9 + cytidine + dGTP -> CMP + dGDP + H+ | cytoplasm | 2.7.1.48 | RHTO_01996 | -
dGTP:cytidine 5'-phosphotransferase (reversible) | 2.1697 prot_M7XQ37 + CMP + dGDP + H+ -> cytidine + dGTP | cytoplasm | 2.7.1.48 | RHTO_01067 | -
dTTP:cytidine 5'-phosphotransferase | 2.1697 prot_M7XQ37 + cytidine + dTTP -> CMP + dTDP + H+ | cytoplasm | 2.7.1.48 | RHTO_01067 | -
nucleoside diphosphate kinase | 0.00219664 prot_M7XZ23 + ATP + dTDP -> ADP + dTTP | cytoplasm | 2.7.4.6 | RHTO_03292 | -
dTTP:cytidine 5'-phosphotransferase | 5.26658 prot_M7WTA9 + cytidine + dTTP -> CMP + dTDP + H+ | cytoplasm | 2.7.1.48 | RHTO_01996 | -
dTTP:cytidine 5'-phosphotransferase (reversible) | 2.1697 prot_M7XQ37 + CMP + dTDP + H+ -> cytidine + dTTP | cytoplasm | 2.7.1.48 | RHTO_01067 | -
dCTP:cytidine 5'-phosphotransferase | 2.1697 prot_M7XQ37 + cytidine + dCTP -> CMP + dCDP + H+ | cytoplasm | 2.7.1.48 | RHTO_01067 | -
nucleoside diphosphate kinase | 0.00219664 prot_M7XZ23 + ATP + dCDP -> ADP + dCTP | cytoplasm | 2.7.4.6 | RHTO_03292 | -
dCTP deaminase | 2.29206 prot_M7X655 + dCTP + H+ + H2O -> ammonium + dUTP | cytoplasm | 3.5.4.12 | RHTO_00239 | -
dUTP diphosphatase | 0.0958738 prot_M7WKC7 + dUTP + H2O -> diphosphate + dUMP + H+ | cytoplasm | 3.6.1.23 | RHTO_05908 | -
dCMP deaminase (reversible) | 0.00933194 prot_M7X655 + ammonium + dUMP -> dCMP + H+ + H2O | cytoplasm | 3.5.4.12 | RHTO_00239 | -
dCMP deaminase | 0.00933194 prot_M7X655 + dCMP + H+ + H2O -> ammonium + dUMP | cytoplasm | 3.5.4.12 | RHTO_00239 | -
thymidylate synthase | 0.262882 prot_M7WZ79 + 5,10-methylenetetrahydrofolate + dUMP -> dihydrofolic acid + dTMP | cytoplasm | 2.1.1.45 | RHTO_07482 | -
dTMP kinase | 0.184237 prot_M7WX00 + ATP + dTMP -> ADP + dTDP | cytoplasm | 2.7.4.9 | RHTO_02875 | -
dTTP:cytidine 5'-phosphotransferase (reversible) | 5.26658 prot_M7WTA9 + CMP + dTDP + H+ -> cytidine + dTTP | cytoplasm | 2.7.1.48 | RHTO_01996 | -
dCTP:cytidine 5'-phosphotransferase | 5.26658 prot_M7WTA9 + cytidine + dCTP -> CMP + dCDP + H+ | cytoplasm | 2.7.1.48 | RHTO_01996 | -
cytidylate kinase (dCMP) (reversible) | 0.0171755 prot_M7WUF2 + ADP + dCDP -> ATP + dCMP | cytoplasm | - | RHTO_06216 | -
cytidylate kinase (dCMP) | 0.096465 prot_M7WUF2 + ATP + dCMP -> ADP + dCDP | cytoplasm | - | RHTO_06216 | -
dCTP:uridine 5'-phosphotransferase (reversible) | 2.1697 prot_M7XQ37 + dCDP + H+ + UMP -> dCTP + uridine | cytoplasm | 2.7.1.48 | RHTO_01067 | -
dCTP:uridine 5'-phosphotransferase | 2.1697 prot_M7XQ37 + dCTP + uridine -> dCDP + H+ + UMP | cytoplasm | 2.7.1.48 | RHTO_01067 | -
dCTP:uridine 5'-phosphotransferase (reversible) | 5.26658 prot_M7WTA9 + dCDP + H+ + UMP -> dCTP + uridine | cytoplasm | 2.7.1.48 | RHTO_01996 | -
dCTP:uridine 5'-phosphotransferase | 5.26658 prot_M7WTA9 + dCTP + uridine -> dCDP + H+ + UMP | cytoplasm | 2.7.1.48 | RHTO_01996 | -
dCTP:cytidine 5'-phosphotransferase (reversible) | 2.1697 prot_M7XQ37 + CMP + dCDP + H+ -> cytidine + dCTP | cytoplasm | 2.7.1.48 | RHTO_01067 | -
dUTP:cytidine 5'-phosphotransferase | 2.1697 prot_M7XQ37 + cytidine + dUTP -> CMP + dUDP + H+ | cytoplasm | 2.7.1.48 | RHTO_01067 | -
nucleoside diphosphate kinase | 0.00219664 prot_M7XZ23 + ATP + dUDP -> ADP + dUTP | cytoplasm | 2.7.4.6 | RHTO_03292 | -
dUTP diphosphatase | 6.33652e-06 prot_M7XTB2 + dUTP + H2O -> diphosphate + dUMP + H+ | cytoplasm | 3.6.1.23 | RHTO_07202 | -
thymidylate synthase | 0.211742 prot_M7WYH9 + 5,10-methylenetetrahydrofolate + dUMP -> dihydrofolic acid + dTMP | cytoplasm | 2.1.1.45 | RHTO_07483 | -
uridylate kinase (dUMP) | 1.21413 prot_M7WUF2 + ATP + dUMP -> ADP + dUDP | cytoplasm | 2.7.4.14 | RHTO_06216 | -
dUTP:uridine 5'-phosphotransferase (reversible) | 2.1697 prot_M7XQ37 + dUDP + H+ + UMP -> dUTP + uridine | cytoplasm | 2.7.1.48 | RHTO_01067 | -
nucleoside diphosphate kinase (reversible) | 0.00219664 prot_M7XZ23 + ADP + dUTP -> ATP + dUDP | cytoplasm | 2.7.4.6 | RHTO_03292 | -
dUTP:uridine 5'-phosphotransferase (reversible) | 5.26658 prot_M7WTA9 + dUDP + H+ + UMP -> dUTP + uridine | cytoplasm | 2.7.1.48 | RHTO_01996 | -
dUTP:uridine 5'-phosphotransferase | 2.1697 prot_M7XQ37 + dUTP + uridine -> dUDP + H+ + UMP | cytoplasm | 2.7.1.48 | RHTO_01067 | -
dUTP:cytidine 5'-phosphotransferase (reversible) | 2.1697 prot_M7XQ37 + CMP + dUDP + H+ -> cytidine + dUTP | cytoplasm | 2.7.1.48 | RHTO_01067 | -
dUTP:cytidine 5'-phosphotransferase | 5.26658 prot_M7WTA9 + cytidine + dUTP -> CMP + dUDP + H+ | cytoplasm | 2.7.1.48 | RHTO_01996 | -
dUTP:cytidine 5'-phosphotransferase (reversible) | 5.26658 prot_M7WTA9 + CMP + dUDP + H+ -> cytidine + dUTP | cytoplasm | 2.7.1.48 | RHTO_01996 | -
dUTP:uridine 5'-phosphotransferase | 5.26658 prot_M7WTA9 + dUTP + uridine -> dUDP + H+ + UMP | cytoplasm | 2.7.1.48 | RHTO_01996 | -
ITP:uridine 5'-phosphotransferase (reversible) | 5.26658 prot_M7WTA9 + H+ + IDP + UMP -> ITP + uridine | cytoplasm | 2.7.1.48 | RHTO_01996 | -
ITP:uridine 5'-phosphotransferase | 2.1697 prot_M7XQ37 + ITP + uridine -> H+ + IDP + UMP | cytoplasm | 2.7.1.48 | RHTO_01067 | -
dATP:uridine 5'-phosphotransferase (reversible) | 2.1697 prot_M7XQ37 + dADP + H+ + UMP -> dATP + uridine | cytoplasm | 2.7.1.48 | RHTO_01067 | -
dATP:uridine 5'-phosphotransferase | 2.1697 prot_M7XQ37 + dATP + uridine -> dADP + H+ + UMP | cytoplasm | 2.7.1.48 | RHTO_01067 | -
dATP:cytidine 5'-phosphotransferase (reversible) | 5.26658 prot_M7WTA9 + CMP + dADP + H+ -> cytidine + dATP | cytoplasm | 2.7.1.48 | RHTO_01996 | -
dATP:uridine 5'-phosphotransferase | 5.26658 prot_M7WTA9 + dATP + uridine -> dADP + H+ + UMP | cytoplasm | 2.7.1.48 | RHTO_01996 | -
dATP:uridine 5'-phosphotransferase (reversible) | 5.26658 prot_M7WTA9 + dADP + H+ + UMP -> dATP + uridine | cytoplasm | 2.7.1.48 | RHTO_01996 | -
uridine hydrolase | 0.577591 prot_M7X3C1 + H2O + uridine -> D-ribose + uracil | cytoplasm | 3.2.2.3 | RHTO_04784 | -
yUMP synthetase | 1.48723 prot_M7XPJ7 + ribose-5-phosphate + uracil -> H2O + pseudouridine 5'-phosphate | cytoplasm | 5.4.99.-, 5.4.99.25, 5.4.99.44, 5.4.99.45 | RHTO_00892 | -
yUMP synthetase (reversible) | 2.98574 prot_M7XPJ7 + H2O + pseudouridine 5'-phosphate -> ribose-5-phosphate + uracil | cytoplasm | 5.4.99.-, 5.4.99.25, 5.4.99.44, 5.4.99.45 | RHTO_00892 | -
yUMP synthetase | 0.199802 prot_M7XP29 + ribose-5-phosphate + uracil -> H2O + pseudouridine 5'-phosphate | cytoplasm | 5.4.99.-, 5.4.99.25, 5.4.99.44, 5.4.99.45 | RHTO_01163 | -
yUMP synthetase (reversible) | 0.442878 prot_M7XP29 + H2O + pseudouridine 5'-phosphate -> ribose-5-phosphate + uracil | cytoplasm | 5.4.99.-, 5.4.99.25, 5.4.99.44, 5.4.99.45 | RHTO_01163 | -
yUMP synthetase | 0.262861 prot_M7WS58 + ribose-5-phosphate + uracil -> H2O + pseudouridine 5'-phosphate | cytoplasm | 5.4.99.-, 5.4.99.25, 5.4.99.44, 5.4.99.45 | RHTO_02180 | -
yUMP synthetase (reversible) | 0.580961 prot_M7WS58 + H2O + pseudouridine 5'-phosphate -> ribose-5-phosphate + uracil | cytoplasm | 5.4.99.-, 5.4.99.25, 5.4.99.44, 5.4.99.45 | RHTO_02180 | -
UTP:uridine 5'-phosphotransferase | 2.1697 prot_M7XQ37 + uridine + UTP -> H+ + UDP + UMP | cytoplasm | 2.7.1.48 | RHTO_01067 | -
dTTP:uridine 5'-phosphotransferase (reversible) | 2.1697 prot_M7XQ37 + dTDP + H+ + UMP -> dTTP + uridine | cytoplasm | 2.7.1.48 | RHTO_01067 | -
dTTP:uridine 5'-phosphotransferase | 2.1697 prot_M7XQ37 + dTTP + uridine -> dTDP + H+ + UMP | cytoplasm | 2.7.1.48 | RHTO_01067 | -
dTTP:uridine 5'-phosphotransferase (reversible) | 5.26658 prot_M7WTA9 + dTDP + H+ + UMP -> dTTP + uridine | cytoplasm | 2.7.1.48 | RHTO_01996 | -
dTTP:uridine 5'-phosphotransferase | 5.26658 prot_M7WTA9 + dTTP + uridine -> dTDP + H+ + UMP | cytoplasm | 2.7.1.48 | RHTO_01996 | -
dTDP phosphohydrolase | 0.00913998 prot_M7WZ93 + dTDP + H2O -> dTMP + H+ + phosphate | cytoplasm | 3.6.1.5 | RHTO_00390 | -
dTTP nucleotidohydrolase | 0.00971264 prot_M7WZ93 + dTTP + H2O -> dTDP + H+ + phosphate | cytoplasm | 3.6.1.5 | RHTO_00390 | -
UTP:uridine 5'-phosphotransferase | 5.26658 prot_M7WTA9 + uridine + UTP -> H+ + UDP + UMP | cytoplasm | 2.7.1.48 | RHTO_01996 | -
ITP:uridine 5'-phosphotransferase | 5.26658 prot_M7WTA9 + ITP + uridine -> H+ + IDP + UMP | cytoplasm | 2.7.1.48 | RHTO_01996 | -
dCTP:cytidine 5'-phosphotransferase (reversible) | 5.26658 prot_M7WTA9 + CMP + dCDP + H+ -> cytidine + dCTP | cytoplasm | 2.7.1.48 | RHTO_01996 | -
dGTP:cytidine 5'-phosphotransferase (reversible) | 5.26658 prot_M7WTA9 + CMP + dGDP + H+ -> cytidine + dGTP | cytoplasm | 2.7.1.48 | RHTO_01996 | -
CTP synthase (glutamine) | 1.31998 prot_M7WKR4 + ATP + H2O + L-glutamine + UTP -> ADP + CTP + 2 H+ + L-glutamate + phosphate | cytoplasm | 6.3.4.2 | RHTO_01947 | -
nucleoside triphosphatase | 0.00913998 prot_M7WZ93 + CTP + H2O -> CDP + H+ + phosphate | cytoplasm | 3.6.1.5 | RHTO_00390 | -
nucleoside diphosphatase | 0.00913998 prot_M7WZ93 + CDP + H2O -> CMP + H+ + phosphate | cytoplasm | 3.6.1.5 | RHTO_00390 | -
nucleoside diphosphate kinase | 0.00219664 prot_M7XZ23 + ATP + CDP -> ADP + CTP | cytoplasm | 2.7.4.6 | RHTO_03292 | -
ribonucleotide reductase | 0.99761 prot_M7WW56 + CDP + TRX1 -> dCDP + H2O + TRX1 disulphide | cytoplasm | 1.17.4.1 | RHTO_01070 | -
ribonucleotide reductase | 1.19731 prot_M7WNE2 + CDP + TRX1 -> dCDP + H2O + TRX1 disulphide | cytoplasm | 1.17.4.1 | RHTO_04356 | -
ribonucleotide reductase | 2.12313 prot_M7WDC1 + CDP + TRX1 -> dCDP + H2O + TRX1 disulphide | cytoplasm | 1.17.4.1 | RHTO_06445 | -
CTP synthase (NH3) | 1.31998 prot_M7WKR4 + ammonium + ATP + UTP -> ADP + CTP + 2 H+ + phosphate | cytoplasm | 6.3.4.2 | RHTO_01947 | -
nucleoside triphosphatase | 0.266863 prot_M7WZ93 + H2O + UTP -> H+ + phosphate + UDP | cytoplasm | 3.6.1.5 | RHTO_00390 | -
Uridine triphosphate pyrophosphohydrolase | 0.0640322 prot_M7XTB2 + H2O + UTP -> diphosphate + H+ + UMP | cytoplasm | 3.6.1.19 | RHTO_07202 | -
orotidine-5'-phosphate decarboxylase | 0.0148538 prot_M7XB86 + H+ + orotidine 5'-(dihydrogen phosphate) -> CO2 + UMP | cytoplasm | 4.1.1.23 | RHTO_02309 | -
aspartate carbamoyltransferase | 0.166878 prot_M7WEG7 + carbamoyl phosphate + L-aspartate -> H+ + N-carbamoyl-L-aspartate + phosphate | cytoplasm | 2.1.3.2, 6.3.5.5 | RHTO_05549 | -
carbamoyl-phosphate synthase (glutamine-hydrolysing) | 0.0261609 prot_M7WEG7 + 2 ATP + bicarbonate + H2O + L-glutamine -> 2 ADP + carbamoyl phosphate + 2 H+ + L-glutamate + phosphate | cytoplasm | 2.1.3.2, 6.3.5.5 | RHTO_05549 | -
carbamoyl-phosphate synthase (glutamine-hydrolysing) | 0.00499749 prot_M7WUQ8 + 2 ATP + bicarbonate + H2O + L-glutamine -> 2 ADP + carbamoyl phosphate + 2 H+ + L-glutamate + phosphate | cytoplasm | 2.1.3.2, 6.3.5.5 | RHTO_06321 | -
cytosine deaminase | 0.0275631 prot_M7WXR0 + cytosine + H+ + H2O -> ammonium + uracil | cytoplasm | 3.5.4.1 | RHTO_07998 | -
nucleoside diphosphatase | 0.356968 prot_M7WZ93 + ADP + H2O -> AMP + H+ + phosphate | cytoplasm | 3.6.1.5 | RHTO_00390 | -
nucleoside diphosphatase | 0.266091 prot_M7WZ93 + GDP + H2O -> GMP + H+ + phosphate | cytoplasm | 3.6.1.5 | RHTO_00390 | -
nucleoside diphosphatase | 0.341083 prot_M7WZ93 + H2O + UDP -> H+ + phosphate + UMP | cytoplasm | 3.6.1.5 | RHTO_00390 | -
nucleoside diphosphatase | 0.00444582 prot_M7WQ02 [cytoplasm] + H2O [Golgi] + UDP [Golgi] -> H+ [Golgi] + phosphate [Golgi] + UMP [Golgi] | several | 3.6.1.42 | RHTO_03994 | -
nucleoside diphosphate kinase | 0.00219664 prot_M7XZ23 + ATP + GDP -> ADP + GTP | cytoplasm | 2.7.4.6 | RHTO_03292 | -
nucleoside triphosphatase | 0.341083 prot_M7WZ93 + GTP + H2O -> GDP + H+ + phosphate | cytoplasm | 3.6.1.5 | RHTO_00390 | -
nucleoside triphosphatase | 0.459466 prot_M7WVW4 + GTP + H2O -> GDP + H+ + phosphate | cytoplasm | 3.6.1.5 | RHTO_00975 | -
nucleoside triphosphatase | 0.359398 prot_M7XCL8 + GTP + H2O -> GDP + H+ + phosphate | cytoplasm | 3.6.1.5 | RHTO_01584 | -
nucleoside triphosphatase | 0.265496 prot_M7WX06 + GTP + H2O -> GDP + H+ + phosphate | cytoplasm | 3.6.1.5 | RHTO_02880 | -
nucleoside triphosphatase | 0.320248 prot_M7WLR9 + GTP + H2O -> GDP + H+ + phosphate | cytoplasm | 3.6.1.5 | RHTO_05705 | -
nucleoside-diphosphate kinase (ATP:UDP) | 0.00219664 prot_M7XZ23 + ATP + UDP -> ADP + UTP | cytoplasm | 2.7.4.6 | RHTO_03292 | -
purine-nucleoside phosphorylase | 0.0949873 prot_M7WDP6 + 0.0993031 prot_M7WK86 + 0.121009 prot_M7X3C1 + nicotinamide ribose + phosphate -> alpha-D-ribose 1-phosphate(2-) + H+ + nicotinamide | cytoplasm | 2.4.2.1, 2.4.2.28, 3.2.2.3 | RHTO_04784 and RHTO_05934 and RHTO_05997 | -
guanosine phosphorylase (reversible) | 0.0713977 prot_M7WK86 + alpha-D-ribose 1-phosphate(2-) + guanine -> guanosine + phosphate | cytoplasm | 2.4.2.1 | RHTO_05997 | -
guanosine phosphorylase | 0.0128777 prot_M7WK86 + guanosine + phosphate -> alpha-D-ribose 1-phosphate(2-) + guanine | cytoplasm | 2.4.2.1 | RHTO_05997 | -
inosine phosphorylase (reversible) | 0.0888255 prot_M7WK86 + alpha-D-ribose 1-phosphate(2-) + hypoxanthine -> inosine + phosphate | cytoplasm | 2.4.2.1 | RHTO_05997 | -
inosine phosphorylase | 0.000402887 prot_M7WK86 + inosine + phosphate -> alpha-D-ribose 1-phosphate(2-) + hypoxanthine | cytoplasm | 2.4.2.1 | RHTO_05997 | -
ribonucleotide reductase | 0.99761 prot_M7WW56 + ADP + TRX1 -> dADP + H2O + TRX1 disulphide | cytoplasm | 1.17.4.1 | RHTO_01070 | -
ribonucleotide reductase | 1.19731 prot_M7WNE2 + ADP + TRX1 -> dADP + H2O + TRX1 disulphide | cytoplasm | 1.17.4.1 | RHTO_04356 | -
ribonucleotide reductase | 2.12313 prot_M7WDC1 + ADP + TRX1 -> dADP + H2O + TRX1 disulphide | cytoplasm | 1.17.4.1 | RHTO_06445 | -
ribonucleotide reductase | 0.99761 prot_M7WW56 [cytoplasm] + ADP [nucleus] + TRX1 [nucleus] -> dADP [nucleus] + H2O [nucleus] + TRX1 disulphide [nucleus] | several | 1.17.4.1 | RHTO_01070 | -
ribonucleotide reductase | 1.19731 prot_M7WNE2 [cytoplasm] + ADP [nucleus] + TRX1 [nucleus] -> dADP [nucleus] + H2O [nucleus] + TRX1 disulphide [nucleus] | several | 1.17.4.1 | RHTO_04356 | -
ribonucleotide reductase | 2.12313 prot_M7WDC1 [cytoplasm] + ADP [nucleus] + TRX1 [nucleus] -> dADP [nucleus] + H2O [nucleus] + TRX1 disulphide [nucleus] | several | 1.17.4.1 | RHTO_06445 | -
ribonucleotide reductase | 0.99761 prot_M7WW56 [cytoplasm] + CDP [nucleus] + TRX1 [nucleus] -> dCDP [nucleus] + H2O [nucleus] + TRX1 disulphide [nucleus] | several | 1.17.4.1 | RHTO_01070 | -
ribonucleotide reductase | 1.19731 prot_M7WNE2 [cytoplasm] + CDP [nucleus] + TRX1 [nucleus] -> dCDP [nucleus] + H2O [nucleus] + TRX1 disulphide [nucleus] | several | 1.17.4.1 | RHTO_04356 | -
ribonucleotide reductase | 2.12313 prot_M7WDC1 [cytoplasm] + CDP [nucleus] + TRX1 [nucleus] -> dCDP [nucleus] + H2O [nucleus] + TRX1 disulphide [nucleus] | several | 1.17.4.1 | RHTO_06445 | -
ribonucleotide reductase | 0.99761 prot_M7WW56 + GDP + TRX1 -> dGDP + H2O + TRX1 disulphide | cytoplasm | 1.17.4.1 | RHTO_01070 | -
ribonucleotide reductase | 1.19731 prot_M7WNE2 + GDP + TRX1 -> dGDP + H2O + TRX1 disulphide | cytoplasm | 1.17.4.1 | RHTO_04356 | -
ribonucleotide reductase | 2.12313 prot_M7WDC1 + GDP + TRX1 -> dGDP + H2O + TRX1 disulphide | cytoplasm | 1.17.4.1 | RHTO_06445 | -
ribonucleotide reductase | 0.99761 prot_M7WW56 [cytoplasm] + GDP [nucleus] + TRX1 [nucleus] -> dGDP [nucleus] + H2O [nucleus] + TRX1 disulphide [nucleus] | several | 1.17.4.1 | RHTO_01070 | -
ribonucleotide reductase | 1.19731 prot_M7WNE2 [cytoplasm] + GDP [nucleus] + TRX1 [nucleus] -> dGDP [nucleus] + H2O [nucleus] + TRX1 disulphide [nucleus] | several | 1.17.4.1 | RHTO_04356 | -
ribonucleotide reductase | 2.12313 prot_M7WDC1 [cytoplasm] + GDP [nucleus] + TRX1 [nucleus] -> dGDP [nucleus] + H2O [nucleus] + TRX1 disulphide [nucleus] | several | 1.17.4.1 | RHTO_06445 | -
UMP kinase | 0.0324514 prot_M7WUF2 [cytoplasm] + ATP [nucleus] + UMP [nucleus] -> ADP [nucleus] + UDP [nucleus] | several | 2.7.4.14 | RHTO_06216 | -
uridylate kinase (dUMP) | 1.21413 prot_M7WUF2 [cytoplasm] + ATP [nucleus] + dUMP [nucleus] -> ADP [nucleus] + dUDP [nucleus] | several | 2.7.4.14 | RHTO_06216 | -
cytidylate kinase (CMP) | 0.0171755 prot_M7WUF2 + ATP + CMP -> ADP + CDP | cytoplasm | - | RHTO_06216 | -
ribonucleotide reductase | 2.12313 prot_M7WDC1 + UDP + TRX1 -> TRX1-disulphide + dUDP + H2O | cytoplasm | 1.17.4.1 | RHTO_06445 | -
ribonucleotide reductase | 2.12313 prot_M7WDC1 [cytoplasm] + UDP [nucleus] + TRX1 [nucleus] -> TRX1-disulphide [nucleus] + dUDP [nucleus] + H2O [cytoplasm] | several | 1.17.4.1 | RHTO_06445 | -
ATP:cytidine 5'-phosphotransferase (reversible) | 2.1697 prot_M7XQ37 + ADP + CMP + H+ -> ATP + cytidine | cytoplasm | 2.7.1.48 | RHTO_01067 | -
ATP:cytidine 5'-phosphotransferase (reversible) | 5.26658 prot_M7WTA9 + ADP + CMP + H+ -> ATP + cytidine | cytoplasm | 2.7.1.48 | RHTO_01996 | -
UTP:cytidine 5'-phosphotransferase (reversible) | 2.1697 prot_M7XQ37 + CMP + H+ + UDP -> cytidine + UTP | cytoplasm | 2.7.1.48 | RHTO_01067 | -
UTP:cytidine 5'-phosphotransferase (reversible) | 5.26658 prot_M7WTA9 + CMP + H+ + UDP -> cytidine + UTP | cytoplasm | 2.7.1.48 | RHTO_01996 | -
L-allo-threonine dehydrogenase | 0.154598 prot_M7X192 + L-allothreonine + NADP(+) -> H+ + L-2-amino-3-oxobutanoate + NADPH | cytoplasm | 1.1.1.381 | RHTO_06919 | -
L-allo-threonine dehydrogenase (reversible) | 0.154598 prot_M7X192 + H+ + L-2-amino-3-oxobutanoate + NADPH -> L-allothreonine + NADP(+) | cytoplasm | 1.1.1.381 | RHTO_06919 | -
L-serine dehydrogenase | 0.742071 prot_M7X192 + L-serine + NADP(+) -> H+ + L-alpha-formylglycine + NADPH | cytoplasm | 1.1.1.381 | RHTO_06919 | -
nucleoside diphosphate kinase | 0.00219664 prot_M7XZ23 + ATP + dIDP -> ADP + dITP | cytoplasm | 2.7.4.6 | RHTO_03292 | -
nucleoside diphosphate kinase (reversible) | 0.00219664 prot_M7XZ23 + ADP + dITP -> ATP + dIDP | cytoplasm | 2.7.4.6 | RHTO_03292 | -
guanosine phosphorylase | 0.0128777 prot_M7WK86 [cytoplasm] + guanosine [mitochondrion] + phosphate [mitochondrion] -> alpha-D-ribose 1-phosphate(2-) [mitochondrion] + guanine [mitochondrion] | several | 2.4.2.1 | RHTO_05997 | -
guanosine phosphorylase (reversible) | 0.0713977 prot_M7WK86 [cytoplasm] + alpha-D-ribose 1-phosphate(2-) [mitochondrion] + guanine [mitochondrion] -> guanosine [mitochondrion] + phosphate [mitochondrion] | several | 2.4.2.1 | RHTO_05997 | -

Subsystem: Pyrimidine metabolism